One subsystem of sf301 (PaulineGHG/aucomana), a genome-scale metabolic model of an organism or community that the file does not name: 3 reactions and 4 genes.

reaction | equation | compartment | EC | gene rule | PMID
4-methyl-5(b-hydroxyethyl)-thiazole monophosphate biosynthesis (ThiJ) protein | ATP + 5-(2-hydroxyethyl)-4-methylthiazole → H+ + ADP + 4-methyl-5-(2-phosphooxyethyl)thiazole | cytosol | - | (SF2166) or (SF0361) | -
2-Methyl-4-amino-5-hydroxymethylpyrimidine-diphosphate:4-methyl-5- | H+ + 4-methyl-5-(2-phosphooxyethyl)thiazole + 4-amino-2-methyl-5-(diphosphooxymethyl)pyrimidine → thiamine phosphate + diphosphate | cytosol | - | SF4065 | -
thiamin-monophosphate kinase | thiamine phosphate + ATP → thiamine diphosphate + ADP | cytosol | - | SF0354 | -

Genes: SF0354, SF4065, SF2166, SF0361

Subsystem: thiamine salvage II